A KEGG organism pathway
Organism: Cutibacterium acnes KCOM 1861 (= ChDC B594) (Prokaryotes > Bacteria > Actinomycetota > Cutibacterium)
Genes are placed on KEGG's reference pathway by orthology. The organism may not use every step.

## Reaction sequence 1
Step 1: D-Fructose 6-phosphate => D-Glucosamine 6-phosphate. L-Glutamine + D-Fructose 6-phosphate <=> L-Glutamate + D-Glucosamine 6-phosphate (R00768, EC 2.6.1.16). Catalysed by glutamine---fructose-6-phosphate transaminase (isomerizing): RN83_09290.
Step 2: D-Glucosamine 6-phosphate <=> alpha-D-Glucosamine 1-phosphate. alpha-D-Glucosamine 1-phosphate <=> D-Glucosamine 6-phosphate (R02060, EC 5.4.2.10). Catalysed by phosphoglucosamine mutase: RN83_09315.
Step 3: alpha-D-Glucosamine 1-phosphate => N-Acetyl-alpha-D-glucosamine 1-phosphate. Acetyl-CoA + alpha-D-Glucosamine 1-phosphate <=> CoA + N-Acetyl-alpha-D-glucosamine 1-phosphate (R05332, EC 2.3.1.157). Catalysed by bifunctional UDP-N-acetylglucosamine pyrophosphorylase / glucosamine-1-phosphate N-acetyltransferase: RN83_03180.
Step 4: N-Acetyl-alpha-D-glucosamine 1-phosphate => UDP-N-acetyl-alpha-D-glucosamine. UTP + N-Acetyl-alpha-D-glucosamine 1-phosphate <=> Diphosphate + UDP-N-acetyl-alpha-D-glucosamine (R00416, EC 2.7.7.23). Catalysed by UDP-N-acetylglucosamine/UDP-N-acetylgalactosamine diphosphorylase: RN83_04970; bifunctional UDP-N-acetylglucosamine pyrophosphorylase / glucosamine-1-phosphate N-acetyltransferase: RN83_03180.
Step 5: UDP-N-acetyl-alpha-D-glucosamine => UDP-N-acetyl-3-(1-carboxyvinyl)-D-glucosamine. Phosphoenolpyruvate + UDP-N-acetyl-alpha-D-glucosamine <=> UDP-N-acetyl-3-(1-carboxyvinyl)-D-glucosamine + Orthophosphate (R00660, EC 2.5.1.7). Catalysed by UDP-N-acetylglucosamine 1-carboxyvinyltransferase: RN83_06515.
Step 6: UDP-N-acetyl-3-(1-carboxyvinyl)-D-glucosamine => UDP-N-acetylmuramate. UDP-N-acetylmuramate + NAD+ <=> UDP-N-acetyl-3-(1-carboxyvinyl)-D-glucosamine + NADH + H+ (R03191, EC 1.3.1.98). Catalysed by UDP-N-acetylmuramate dehydrogenase: RN83_09750. Alternatively: UDP-N-acetylmuramate + NADP+ <=> UDP-N-acetyl-3-(1-carboxyvinyl)-D-glucosamine + NADPH + H+ (R03192, EC 1.3.1.98). Catalysed by UDP-N-acetylmuramate dehydrogenase: RN83_09750.

## Reaction sequence 2
Step 1: alpha-D-Glucose => alpha-D-Glucose 6-phosphate. ATP + alpha-D-Glucose <=> ADP + alpha-D-Glucose 6-phosphate (R01786, EC 2.7.1.2). Catalysed by glucokinase: RN83_04170. Alternatively: Polyphosphate + alpha-D-Glucose <=> Polyphosphate + alpha-D-Glucose 6-phosphate (R02189, EC 2.7.1.63). Catalysed by polyphosphate glucokinase: RN83_10850.
Step 2: alpha-D-Glucose 6-phosphate <=> D-Glucose 1-phosphate. D-Glucose 1-phosphate <=> alpha-D-Glucose 6-phosphate (R00959, EC 5.4.2.2). Catalysed by phosphoglucomutase: RN83_05895.
Step 3: D-Glucose 1-phosphate <=> UDP-glucose. UTP + D-Glucose 1-phosphate <=> Diphosphate + UDP-glucose (R00289, EC 2.7.7.9). Catalysed by UTP--glucose-1-phosphate uridylyltransferase: RN83_02950.

## Reaction sequence 3
Step 1: D-Fructose 6-phosphate <=> D-Mannose 6-phosphate. D-Mannose 6-phosphate <=> D-Fructose 6-phosphate (R00772, EC 5.3.1.8). Catalysed by mannose-6-phosphate isomerase: RN83_00450, RN83_02745.
Step 2: D-Mannose 6-phosphate <=> D-Mannose 1-phosphate (R01818, EC 5.4.2.8). Catalysed by phosphomannomutase: RN83_08940.
Step 3: D-Mannose 1-phosphate <=> GDP-mannose. GTP + D-Mannose 1-phosphate <=> Diphosphate + GDP-mannose (R00885, EC 2.7.7.13). Catalysed by mannose-1-phosphate guanylyltransferase: RN83_08810.

## Further reactions
  N-Acetyl-alpha-D-galactosamine 1-phosphate <=> UDP-N-acetyl-D-galactosamine. UTP + N-Acetyl-alpha-D-galactosamine 1-phosphate <=> Diphosphate + UDP-N-acetyl-D-galactosamine (R10183, EC 2.7.7.83). Catalysed by UDP-N-acetylglucosamine/UDP-N-acetylgalactosamine diphosphorylase: RN83_04970.
  UDP-glucose => UDP-glucuronate. UDP-glucose + H2O + 2 NAD+ <=> UDP-glucuronate + 2 NADH + 2 H+ (R00286, EC 1.1.1.22). Catalysed by UDPglucose 6-dehydrogenase: RN83_03530.
  alpha-D-Galactose => alpha-D-Galactose 1-phosphate. ATP + alpha-D-Galactose <=> ADP + alpha-D-Galactose 1-phosphate (R01092, EC 2.7.1.6). Catalysed by galactokinase: RN83_00065, RN83_11280.
  UDP-glucose <=> UDP-alpha-D-galactose (R00291, EC 5.1.3.2). Catalysed by UDP-glucose 4-epimerase: RN83_00760.
  D-Glucosamine 6-phosphate => D-Fructose 6-phosphate. D-Glucosamine 6-phosphate + H2O <=> D-Fructose 6-phosphate + Ammonia (R00765, EC 3.5.99.6). Catalysed by glucosamine-6-phosphate deaminase: RN83_02880.
  UDP-N-acetyl-alpha-D-glucosamine <=> UDP-N-acetyl-D-mannosamine (R00420, EC 5.1.3.14). Catalysed by UDP-N-acetylglucosamine 2-epimerase (non-hydrolysing): RN83_01195.
  N-Acetyl-D-mannosamine 6-phosphate <=> N-Acetyl-D-glucosamine 6-phosphate. N-Acetyl-D-glucosamine 6-phosphate <=> N-Acetyl-D-mannosamine 6-phosphate (R02087, EC 5.1.3.9). Catalysed by N-acylglucosamine-6-phosphate 2-epimerase: RN83_10300.
  N-Acetyl-D-glucosamine 6-phosphate => D-Glucosamine 6-phosphate. N-Acetyl-D-glucosamine 6-phosphate + H2O <=> D-Glucosamine 6-phosphate + Acetate (R02059, EC 3.5.1.25). Catalysed by N-acetylglucosamine-6-phosphate deacetylase: RN83_02920.
  N-Acetyl-D-glucosamine => N-Acetyl-D-glucosamine 6-phosphate. Protein N(pi)-phospho-L-histidine + N-Acetyl-D-glucosamine <=> Protein histidine + N-Acetyl-D-glucosamine 6-phosphate (R05199, EC 2.7.1.193). Catalysed by sugar PTS system EIIA component: RN83_01940, RN83_03930; N-acetylglucosamine PTS system EIICBA or EIICB component: RN83_03910.
  D-Glucosamine => D-Glucosamine 6-phosphate. ATP + D-Glucosamine <=> ADP + D-Glucosamine 6-phosphate (R01961, EC 2.7.1.8). Catalysed by glucosamine kinase: RN83_06085.
  Chitobiose => N-Acetyl-D-glucosamine. Chitobiose + H2O <=> 2 N-Acetyl-D-glucosamine (R00022, EC 3.2.1.52). Catalysed by beta-N-acetylhexosaminidase: RN83_08520, RN83_11060; hexosaminidase: RN83_00745, RN83_09405.
  N-Acetylmuramic acid 6-phosphate <=> N-Acetyl-D-glucosamine 6-phosphate. (R)-Lactate + N-Acetyl-D-glucosamine 6-phosphate <=> N-Acetylmuramic acid 6-phosphate + H2O (R08555, EC 4.2.1.126). Catalysed by N-acetylmuramic acid 6-phosphate etherase: RN83_06070.
  N-Acetylmuramate => N-Acetylmuramic acid 6-phosphate. N-Acetylmuramate + Protein N(pi)-phospho-L-histidine <=> N-Acetylmuramic acid 6-phosphate + Protein histidine (R08559, EC 2.7.1.192). Catalysed by sugar PTS system EIIA component: RN83_01940, RN83_03930.
  alpha-D-Glucose 6-phosphate <=> beta-D-Fructose 6-phosphate (R02740, EC 5.3.1.9). Catalysed by glucose-6-phosphate isomerase: RN83_10890.
  alpha-D-Glucose 6-phosphate <=> D-Fructose 6-phosphate (R13199, EC 5.3.1.9). Catalysed by glucose-6-phosphate isomerase: RN83_10890.
  D-Glucose 1-phosphate <=> ADP-glucose. ATP + D-Glucose 1-phosphate <=> Diphosphate + ADP-glucose (R00948, EC 2.7.7.27). Catalysed by glucose-1-phosphate adenylyltransferase: RN83_03720.
  D-Glucose 1-phosphate => dTDP-glucose. dTTP + D-Glucose 1-phosphate <=> Diphosphate + dTDP-glucose (R02328, EC 2.7.7.24). Catalysed by glucose-1-phosphate thymidylyltransferase: RN83_00070.
  D-Glucose => alpha-D-Glucose 6-phosphate. Protein N(pi)-phospho-L-histidine + D-Glucose <=> Protein histidine + alpha-D-Glucose 6-phosphate (R02738, EC 2.7.1.199). Catalysed by sugar PTS system EIIA component: RN83_01940, RN83_03930; glucose PTS system EIICB or EIICBA component: RN83_01945.

Name of this pathway: Amino sugar and nucleotide sugar metabolism - Cutibacterium acnes KCOM 1861 (= ChDC B594)
KEGG pathway cacn00520
Class: Metabolism > Glycan biosynthesis and metabolism

## Modules complete in this genome
  UDP-Glc biosynthesis, Glc => UDP-Glc (M00549)
  UDP-GlcNAc biosynthesis, prokaryotes, Fru-6P => UDP-GlcNAc (M00909)
  UDP-MurNAc biosynthesis, Fru-6P => UDP-MurNAc (M00995)
  GDP-Man biosynthesis, Fru-6P => GDP-Man (M01000)
